Tetrahydrobiopterin metabolism in Campylobacter curvus 525 92
Subsystem of AGORA2 Campylobacter curvus 525 92, a genome-scale metabolic model of Campylobacter curvus 525 92, version 2.01. It holds 3 reactions and 2 genes.

reaction | equation | compartment | EC | gene rule | PMID
6, 7-Dihydropteridine Reductase | 6,7-dihydrobiopterin + H+ + NADH => NAD+ + 5,6,7,8-tetrahydrobiopterin | cytosol | 1.5.1.34 | 360105.10.peg.1460 | -
GTP Cyclohydrolase I | GTP + H2O => 7,8-dihydroneopterin 3-triphosphate(4-) + Formate + H+ | cytosol | 3.5.4.16 | 360105.8.141_1.peg | -
NADPH:6, 7-Dihydropteridine Oxidoreductase Ec:1.5.1.34 | 6,7-dihydrobiopterin + H+ + NADPH => NADP+ + 5,6,7,8-tetrahydrobiopterin | cytosol | - | 360105.10.peg.1460 | -

Genes: 360105.10.peg.1460, 360105.8.141_1.peg